EMBL GEMs Bacteroides coprophilus DSM 18228 JCM 13818: Amino Acid Metabolism
Organism: Bacteroides coprophilus DSM 18228 JCM 13818
7 reactions and 4 genes.
The model file names no subsystems; reactions are grouped by the subsystem or pathway that their identifiers have in BiGG, VMH, KEGG or MetaCyc, so a group may be only a fragment of its pathway.

reaction | equation | compartment | EC | gene rule | PMID
CSPMDDH: Carboxyspermidine dehydrogenase | L-Aspartate 4-semialdehyde + H+ + Nicotinamide adenine dinucleotide phosphate - reduced + Putrescine => H2O + Nicotinamide adenine dinucleotide phosphate + Carboxyspermidine | cytosol | 1.5.1.43 | I6J50_RS01845 | -
CSPMDDC: Carboxynorspermidine decarboxylase | H+ + Carboxyspermidine => CO2 + Spermidine | cytosol | 4.1.1.96 | nspC | -
LDAPAT: LL-diaminopimelate aminotransferase | LL-2,6-Diaminoheptanedioate + 2-Oxoglutarate => L-Glutamate + H+ + H2O + 2,3,4,5-Tetrahydrodipicolinate | cytosol | 2.6.1.83 | I6J50_RS02900 | -
ORNTAC: Ornithine transacetylase | N2-Acetyl-L-ornithine + L-Glutamate <=> N-Acetyl-L-glutamate + Ornithine | cytosol | 2.3.1.35 | - | -
PACCOAL2: Phenylacetate-CoA ligase (hydroxyphenylacetate) | ATP + Coenzyme A + 4-Hydroxyphenylacetate => AMP + Diphosphate + 4 Hydroxyphenylacetyl CoA C29H42N7O18P3S | cytosol | 6.2.1.- | I6J50_RS01360 | -
PACCOAL3: Phenylacetate-CoA ligase (indoleacetate) | ATP + Coenzyme A + Indole 3 acetate => AMP + Diphosphate + S-2-(indol-3-yl)acetyl-CoA | cytosol | - | I6J50_RS01360 | -
STPT1: Phosphoserine:homoserine phosphotransferase | L-Homoserine + O-Phospho-L-serine => O-Phospho-L-homoserine + L-Serine | cytosol | - | - | -

Genes: nspC, I6J50_RS01845, I6J50_RS02900, I6J50_RS01360